One subsystem of Path2Models BMID000000142410, a genome-scale metabolic model of Corynebacterium glutamicum (strain ATCC 13032 / K051): 2 reactions and 2 genes.
The model assigns no subsystems; reactions are grouped by the KEGG pathway of their KEGG reaction, so a group may be only a fragment of its pathway. Arrows are two-way because the pipeline did not curate directions.

reaction | equation | compartment | EC | gene rule | PMID
L-tyrosine:2-oxoglutarate aminotransferase | 2-oxoglutarate + L-tyrosine zwitterion <=> 3-(4-hydroxyphenyl)pyruvate + L-glutamate | intracellular | 2.6.1.1, 2.6.1.5, 2.6.1.57, 2.6.1.9 | WA5_0215 or WA5_2020 | -
L-Tyrosine:oxygen oxidoreductase (deaminating) | H(+) + H2O + dioxygen + L-tyrosine zwitterion <=> H(+) + NH4(+) + 3-(4-hydroxyphenyl)pyruvate + hydrogen peroxide | intracellular | 1.4.3.2 | WA5_0215 or WA5_2020 | -

Genes: WA5_0215, WA5_2020

Subsystem: Isoquinoline alkaloid biosynthesis